Arginine and proline metabolism in Xanthomonas axonopodis pv. citrumelo F1
Subsystem of Path2Models BMID000000140225, a genome-scale metabolic model of Xanthomonas axonopodis pv. citrumelo F1. It holds 42 reactions and 32 genes.
The model assigns no subsystems; reactions are grouped by the KEGG pathway of their KEGG reaction, so a group may be only a fragment of its pathway. Arrows are two-way because the pipeline did not curate directions.

1. 2-(Nomega-L-arginino)succinate arginine-lyase (fumarate-forming), EC 4.3.2.1
   L-argininium(1+) + fumarate(2-) <-> (N(omega)-L-arginino)succinate(1-)  (intracellular)
   Genes: XACM_2354

2. L-Citrulline:L-aspartate ligase (AMP-forming), EC 6.3.4.5
   H(+) + diphosphate(3-) + AMP + (N(omega)-L-arginino)succinate(1-) <-> L-citrulline zwitterion + ATP + L-aspartate(1-)  (intracellular)
   Genes: XACM_2360

3. N-acetyl-L-citrulline amidohydrolase, EC 3.5.1.16, 3.5.1.-
   H2O + N-acetyl-L-citrullinate <-> L-citrulline zwitterion + acetate  (intracellular)
   Genes: XACM_2358

4. N2-Acetyl-L-ornithine amidohydrolase, EC 3.5.1.14, 3.5.1.16
   H2O + N(2)-acetyl-L-ornithine zwitterion <-> L-ornithinium(1+) + acetate  (intracellular)
   Genes: XACM_2358

5. L-Arginine amidinohydrolase, EC 3.5.3.1
   H2O + L-argininium(1+) <-> L-ornithinium(1+) + urea  (intracellular)
   Genes: XACM_3878

6. N2-Acetyl-L-ornithine:L-glutamate N-acetyltransferase, EC 2.3.1.35
   L-ornithinium(1+) + N-acetyl-L-glutamate(2-) <-> N(2)-acetyl-L-ornithine zwitterion + L-glutamate  (intracellular)
   Genes: XACM_2358

7. N2-Acetyl-L-ornithine:2-oxoglutarate aminotransferase, EC 2.6.1.11
   2-oxoglutarate + N(2)-acetyl-L-ornithine zwitterion <-> 2-acetamido-5-oxopentanoate + L-glutamate  (intracellular)
   Genes: XACM_3316

8. N-acetyl-L-glutamate-5-semialdehyde:NADP+ 5-oxidoreductase (phosphrylating), EC 1.2.1.38
   H(+) + N-acetyl-L-gamma-glutamyl phosphate(3-) + NADPH <-> 2-acetamido-5-oxopentanoate + NADP(+) + phosphate  (intracellular)
   Genes: XACM_2355

9. (S)-1-pyrroline-5-carboxylate:NADP+ oxidoreductase, EC 1.5.1.12
   2 H2O + (S)-1-pyrroline-5-carboxylate + NADP(+) <-> H(+) + NADPH + L-glutamate  (intracellular)
   Genes: XACM_3784

10. L-glutamate:NAD+ oxidoreductase (deaminating), EC 1.4.1.2, 1.4.1.3, 1.4.1.4
   H2O + NAD(+) + L-glutamate <-> H(+) + NADH(2-) + NH4(+) + 2-oxoglutarate  (intracellular)
   Genes: XACM_2474 or XACM_0034 or XACM_0035

11. L-Proline,2-oxoglutarate:oxygen oxidoreductase (4-hydroxylating), EC 1.14.11.-, 1.14.11.2, 1.14.11.29
   CO(2) + succinate(2-) + trans-4-hydroxy-L-proline zwitterion <-> L-proline + 2-oxoglutarate + dioxygen  (intracellular)
   Genes: XACM_0696

12. L-Glutamate:NADP+ oxidoreductase (deaminating), EC 1.4.1.13, 1.4.1.2, 1.4.1.3, 1.4.1.4
   H2O + NADP(+) + L-glutamate <-> H(+) + NH4(+) + 2-oxoglutarate + NADPH  (intracellular)
   Genes: XACM_0034 or XACM_0035 or XACM_2474

13. L-Glutamate:ammonia ligase (ADP-forming), EC 6.3.1.2
   H(+) + L-glutamine zwitterion + ADP + phosphate <-> NH4(+) + ATP + L-glutamate  (intracellular)
   Genes: XACM_0189 or XACM_2457 or XACM_2459

14. (S)-1-pyrroline-5-carboxylate:NAD+ oxidoreductase, EC 1.5.1.-, 1.5.1.12
   2 H2O + (S)-1-pyrroline-5-carboxylate + NAD(+) <-> H(+) + NADH(2-) + L-glutamate  (intracellular)
   Genes: XACM_3784

15. L-Glutamate 5-semialdehyde:NAD+ oxidoreductase, EC 1.5.1.12
   H2O + L-glutamic 5-semialdehyde zwitterion + NAD(+) <-> 2 H(+) + NADH(2-) + L-glutamate  (intracellular)
   Genes: XACM_3784

16. ATP:L-glutamate 5-phosphotransferase, EC 2.7.2.11
   ATP + L-glutamate <-> L-gamma-glutamyl phosphate(2-) + ADP  (intracellular)
   Genes: XACM_2352

17. L-glutamate-5-semialdehyde:NADP+ 5-oxidoreductase (phosphorylating), EC 1.2.1.41
   H(+) + L-gamma-glutamyl phosphate(2-) + NADPH <-> L-glutamic 5-semialdehyde zwitterion + NADP(+) + phosphate  (intracellular)
   Genes: XACM_2351

18. L-Proline:NADP+ 5-oxidoreductase, EC 1.5.1.2
   2 H(+) + (S)-1-pyrroline-5-carboxylate + NADPH <-> L-proline + NADP(+)  (intracellular)
   Genes: XACM_2857 or XACM_3784

19. trans-4-Hydroxy-L-proline:NADP+ 5-oxidoreductase, EC 1.5.1.12, 1.5.1.2
   H(+) + H(+) + NADPH + 1-pyrroline-3-hydroxy-5-carboxylate <-> NADP(+) + trans-4-hydroxy-L-proline zwitterion  (intracellular)
   Genes: XACM_2857

20. trans-4-Hydroxy-L-proline:NAD+ 5-oxidoreductase, EC 1.5.1.12, 1.5.1.2
   H(+) + H(+) + NADH(2-) + 1-pyrroline-3-hydroxy-5-carboxylate <-> NAD(+) + trans-4-hydroxy-L-proline zwitterion  (intracellular)
   Genes: XACM_2857

21. trans-4-Hydroxy-L-proline:(acceptor) oxidoreductase, EC 1.5.-.-, 1.5.1.12, 1.5.99.8
   H(+) + FADH2 + 1-pyrroline-3-hydroxy-5-carboxylate <-> trans-4-hydroxy-L-proline zwitterion + FAD  (intracellular)
   Genes: XACM_2857

22. L-Proline:NAD+ 5-oxidoreductase, EC 1.5.1.2, 1.5.99.8
   H(+) + H(+) + NADH(2-) + (S)-1-pyrroline-5-carboxylate <-> L-proline + NAD(+)  (intracellular)
   Genes: XACM_2857 or XACM_3784

23. L-1-Pyrroline-3-hydroxy-5-carboxylate:NAD+ oxidoreductase, EC 1.5.1.-, 1.5.1.12
   2 H2O + NAD(+) + 1-pyrroline-3-hydroxy-5-carboxylate <-> H(+) + NADH(2-) + 4-hydroxy-L-glutamate(1-)  (intracellular)
   Genes: XACM_3784

24. L-1-Pyrroline-3-hydroxy-5-carboxylate:NADP+ oxidoreductase, EC 1.5.1.12
   2 H2O + NADP(+) + 1-pyrroline-3-hydroxy-5-carboxylate <-> H(+) + 4-hydroxy-L-glutamate(1-) + NADPH  (intracellular)
   Genes: XACM_3784

25. L-erythro-4-Hydroxyglutamate:NAD+ oxidoreductase, EC 1.5.1.12, 1.5.99.8
   H2O + L-4-hydroxyglutamate semialdehyde + NAD(+) <-> 2 H(+) + NADH(2-) + 4-hydroxy-L-glutamate(1-)  (intracellular)
   Genes: XACM_3784

26. 4-aminobutanal:NAD+ 1-oxidoreductase, EC 1.2.1.-, 1.2.1.19, 1.2.1.3
   H2O + 4-ammoniobutanal + NAD(+) <-> 2 H(+) + NADH(2-) + 4-aminobutanoate  (intracellular)
   Genes: XACM_0104 or XACM_1831 or XACM_4113

27. 4-Aminobutyraldehyde:NAD+ oxidoreductase, EC 1.2.1.3
   H2O + 4-ammoniobutanal + NADP(+) <-> 2 H(+) + 4-aminobutanoate + NADPH  (intracellular)
   Genes: XACM_0104 or XACM_1831 or XACM_4113

28. N4-Acetylaminobutanal:NAD+ oxidoreductase, EC 1.2.1.3
   2 H(+) + NADH(2-) + 4-acetamidobutanoate <-> 4-acetamidobutanal + H2O + NAD(+)  (intracellular)
   Genes: XACM_0104 or XACM_1831 or XACM_4113

29. N-Acetylputrescine:oxygen oxidoreductase(deaminating)(flavin-containing), EC 1.4.3.4
   H(+) + NH4(+) + 4-acetamidobutanal + hydrogen peroxide <-> H(+) + N-acetylputrescinium + H2O + dioxygen  (intracellular)
   Genes: XACM_3313

30. R07415, EC 1.4.3.-
   gamma-L-glutamylputrescinium(1+) + H2O + dioxygen <-> gamma-glutamyl-gamma-aminobutyraldehyde + NH4(+) + hydrogen peroxide  (intracellular)
   Genes: XACM_2460

31. N-Carbamoylputrescine amidohydrolase, EC 3.5.1.53
   2 H(+) + N-carbamoylputrescinium(1+) + H2O <-> putrescine + CO(2) + NH4(+)  (intracellular)
   Genes: XACM_2311

32. S-adenosyl-L-methionine carboxy-lyase [(5-deoxy-5-adenosyl)(3-aminopropyl)methylsulfonium-forming], EC 4.1.1.50
   H(+) + S-adenosyl-L-methionine <-> CO(2) + S-adenosylmethioninaminium  (intracellular)
   Genes: XACM_0477

33. S-adenosylmethioninamine:putrescine 3-aminopropyltransferase, EC 2.5.1.16
   H(+) + spermidine(3+) + 5'-S-methyl-5'-thioadenosine <-> putrescine + S-adenosylmethioninaminium  (intracellular)
   Genes: XACM_3818

34. S-adenosylmethioninamine:spermidine 3-aminopropyltransferase, EC 2.5.1.16, 2.5.1.22
   H(+) + 5'-S-methyl-5'-thioadenosine + spermine(4+) <-> spermidine(3+) + S-adenosylmethioninaminium  (intracellular)
   Genes: XACM_3818

35. putrescine:pyruvate aminotransferase, EC 2.6.1.-
   putrescine + pyruvate <-> L-alanine zwitterion + 4-ammoniobutanal  (intracellular)
   Genes: XACM_2456

36. L-arginine carboxy-lyase (agmatine-forming), EC 4.1.1.19
   H(+) + L-argininium(1+) <-> CO(2) + agmatinium(2+)  (intracellular)
   Genes: XACM_3817

37. Creatinine iminohydrolase, EC 3.5.4.1, 3.5.4.21
   H(+) + creatinine + H2O <-> NH4(+) + N-methylhydantoin  (intracellular)
   Genes: XACM_0641

38. L-Glutamine amidohydrolase, EC 1.4.1.13, 1.4.7.1, 3.5.1.2, 3.5.1.38, 4.3.3.6, 6.3.5.4, 6.3.5.5
   H2O + L-glutamine zwitterion <-> NH4(+) + L-glutamate  (intracellular)
   Genes: XACM_0189 or XACM_2457 or XACM_2459

39. L-proline:(acceptor) oxidoreductase, EC 1.5.99.8
   H(+) + AH2 + (S)-1-pyrroline-5-carboxylate <-> L-proline + an oxidized electron acceptor  (intracellular)
   Genes: XACM_3784 or XACM_2857

40. R00135, EC 3.4.11.5
   H2O + a peptide <-> L-proline + a peptide  (intracellular)
   Genes: XACM_0890 or XACM_2921

41. ATP:N-acetyl-L-glutamate 5-phosphotransferase, EC 2.7.2.8
   ATP + N-acetyl-L-glutamate(2-) <-> N-acetyl-L-gamma-glutamyl phosphate(3-) + ADP  (intracellular)
   Genes: XACM_2357

42. D-4-Hydroxy-2-oxoglutarate glyoxylate-lyase, EC 4.1.1.3, 4.1.2.14, 4.1.3.16
   pyruvate + glyoxylate <-> D-4-hydroxy-2-oxoglutarate  (intracellular)
   Genes: XACM_2174

Genes: XACM_2360, XACM_2354, XACM_2474, XACM_0034, XACM_0035, XACM_0189, XACM_2457, XACM_2459, XACM_3784, XACM_3818, XACM_0477, XACM_3878, XACM_2357, XACM_2355, XACM_3316, XACM_2358, XACM_2857, XACM_0890, XACM_2921, XACM_0696, XACM_2174, XACM_3817, XACM_2311, XACM_2352, XACM_2351, XACM_2460, XACM_2456, XACM_0104, XACM_1831, XACM_4113, XACM_3313, XACM_0641